One subsystem of AGORA2 Desulfitobacterium hafniense Y51, a genome-scale metabolic model of Desulfitobacterium hafniense Y51, version 2.01: 10 reactions and 22 genes.

1. aldehyde dehydrogenase (aminoacetaldehyde, nad[c]), EC 1.2.1.3
   Aminoacetaldehyde + H2O + NAD+ ⇌ Glycine + 2 H+ + NADH  (cytosol)
   Genes: DSY_RS01365 or DSY_RS05895

2. acetaldehyde dehydrogenase (acetylating), EC 1.2.1.10
   Acetaldehyde + CoA + NAD+ ⇌ Acetyl-CoA + H+ + NADH  (cytosol)
   Genes: DSY_RS26560 or DSY_RS26490 or DSY_RS02240

3. Acetyl-CoA:carbon-dioxide ligase (ADP-forming), EC 6.4.1.2
   Acetyl-CoA + Carboxybiotin-carboxyl-carrier protein → Holocarboxylase (biotin covalent bound to Lys residue of apoC) + Malonyl-CoA  (cytosol)
   Genes: DSY_RS06990 and DSY_RS06995

4. Pyruvate-flavodoxin oxidoreductase (EC 1.2.7.-), EC 1.2.7.1
   Acetyl-CoA + CO2 + Reduced ferredoxin ⇌ CoA + Oxidized ferredoxin + H+ + Pyruvate  (cytosol)
   Genes: DSY_RS00645 or DSY_RS25970

5. pyruvate formate lyase, EC 2.3.1.54
   CoA + Pyruvate → Acetyl-CoA + Formate  (cytosol)
   Genes: (DSY_RS02295 or DSY_RS26555 or DSY_RS16095) or (DSY_RS26550 or DSY_RS16060 or DSY_RS02300)

6. phosphotransacetylase, EC 2.3.1.8
   Acetyl-CoA + phosphate ⇌ Acetyl phosphate + CoA  (cytosol)

7. acetate kinase, EC 2.7.2.1
   Acetate + ATP ⇌ Acetyl phosphate + ADP  (cytosol)
   Genes: DSY_RS14305

8. alcohol dehydrogenase (glycerol), EC 1.1.1.1
   D-Glyceraldehyde + H+ + NADH ⇌ Glycerol + NAD+  (cytosol)
   Genes: DSY_RS05890 or DSY_RS03050 or DSY_RS14755 or DSY_RS03365

9. Lactoylglutathione Lyase, EC 4.4.1.5
   Reduced glutathione + methylglyoxal → (R)-S-lactoylglutathionate(1-)  (cytosol)
   Genes: DSY_RS26455

10. Malic Enzyme (NADP), EC 1.1.1.40
   L-malate + NADP+ → CO2 + NADPH + Pyruvate  (cytosol)
   Genes: DSY_RS10190

Subsystem: Pyruvate metabolism